Alanine, aspartate and glutamate metabolism in Parabacteroides sp. HGS0025
Subsystem of 1078087.0 (lanl/friendlyNets), a genome-scale metabolic model of Parabacteroides sp. HGS0025. It holds 18 reactions and 38 genes.
The model file names no subsystems; reactions are grouped by the subsystem or pathway that their identifiers have in BiGG, VMH, KEGG or MetaCyc, so a group may be only a fragment of its pathway.

1. Carbon-dioxide:ammonia ligase (ADP-forming,carbamate-phosphorylating), EC 6.3.4.16, 6.3.4.16-
   H2O + 2 ATP + CO2 + NH3 -> 2 ADP + Phosphate + 3 H+ + Carbamoylphosphate  (cytosol)
   Genes: KKB50184.1

2. (S)-1-pyrroline-5-carboxylate:NADP+ oxidoreductase, EC 1.5.1.12
   2 H2O + NADP + 1-Pyrroline-5-carboxylate <-> NADPH + L-Glutamate + H+  (cytosol)
   Genes: KKB48199.1

3. L-Glutamate:ammonia ligase (ADP-forming), EC 6.3.1.2
   ATP + NH3 + L-Glutamate -> ADP + Phosphate + L-Glutamine + H+  (cytosol)
   Genes: KKB52944.1 or KKB49827.1 or KKB51214.1 or KKB52418.1

4. L-aspartate:L-glutamine amido-ligase (AMP-forming), EC 6.3.5.4
   L-Glutamine + H2O + ATP + L-Aspartate -> L-Asparagine + PPi + AMP + L-Glutamate + 2 H+  (cytosol)
   Genes: KKB51774.1 or KKB49819.1

5. L-Glutamate:NADP+ oxidoreductase (deaminating), EC 1.4.1.3, 1.4.1.4
   H2O + NADP + L-Glutamate <-> NADPH + NH3 + 2-Oxoglutarate + H+  (cytosol)
   Genes: KKB52571.1 or KKB52533.1 or KKB49818.1 or KKB49816.1 or KKB53012.1 or KKB46703.1 or KKB46641.1 or KKB46567.1

6. L-Aspartate:2-oxoglutarate aminotransferase, EC 2.6.1.1
   2-Oxoglutarate + L-Aspartate <-> L-Glutamate + Oxaloacetate  (cytosol)
   Genes: KKB49901.1 or KKB52121.1 or KKB49086.1 or KKB51850.1 or KKB49901.1 or KKB50674.1 or KKB49945.1

7. L-glutamate 1-carboxy-lyase (4-aminobutanoate-forming), EC 4.1.1.15
   L-Glutamate + H+ -> GABA + CO2  (cytosol)
   Genes: KKB46833.1

8. L-Glutamate:NADP+ oxidoreductase (transaminating), EC 1.4.1.13
   NADP + 2 L-Glutamate <-> NADPH + 2-Oxoglutarate + L-Glutamine + H+  (cytosol)
   Genes: KKB49818.1 and (KKB49816.1 or KKB53012.1 or KKB46703.1 or KKB46641.1 or KKB46567.1)

9. L-Glutamine amidohydrolase, EC 3.5.1.2, 3.5.1.38, 6.3.5.4
   H2O + L-Glutamine -> NH3 + L-Glutamate  (cytosol)
   Genes: KKB46832.1 or KKB54426.1 or KKB49795.1 or KKB49796.1 or KKB49830.1

10. L-glutamine:D-fructose-6-phosphate isomerase (deaminating), EC 2.6.1.16
   L-Glutamine + 6-O-phosphonato-beta-D-fructofuranose -> L-Glutamate + D-Glucosamine phosphate  (cytosol)

11. L-Asparagine amidohydrolase, EC 3.5.1.1, 3.5.1.38
   H2O + L-Asparagine -> NH3 + L-Aspartate  (cytosol)
   Genes: KKB50726.1

12. L-Aspartic acid:oxygen oxidoreductase (deaminating), EC 1.4.3.16, 1.4.3.2
   O2 + H2O + L-Aspartate -> NH3 + H2O2 + Oxaloacetate  (cytosol)
   Genes: KKB46890.1

13. L-Aspartate:ammonia ligase (AMP-forming), EC 6.3.1.1, 6.3.5.4
   ATP + NH3 + L-Aspartate -> PPi + AMP + 2 H+ + L-Asparagine  (cytosol)
   Genes: KKB49826.1 or KKB52330.1

14. L-aspartate 4-carboxy-lyase (L-alanine-forming), EC 4.1.1.12
   L-Aspartate + H+ -> CO2 + L-Alanine  (cytosol)
   Genes: KKB51231.1

15. L-Alanine:NAD+ oxidoreductase (deaminating), EC 1.4.1.1
   H2O + NAD + L-Alanine <-> NADH + NH3 + Pyruvate + H+  (cytosol)
   Genes: KKB46634.1 or KKB50130.1

16. L-Citrulline:L-aspartate ligase (AMP-forming), EC 6.3.4.5
   Citrulline + ATP + L-Aspartate -> PPi + AMP + 2 H+ + L-Argininosuccinate  (cytosol)
   Genes: KKB48187.1

17. 2-(Nomega-L-arginino)succinate arginine-lyase (fumarate-forming), EC 4.3.2.1
   L-Argininosuccinate <-> L-Arginine + Fumarate  (cytosol)
   Genes: KKB52297.1

18. L-Aspartate ammonia-lyase, EC 3.5.1.38, 4.3.1.1
   L-Aspartate <-> NH3 + Fumarate  (cytosol)
   Genes: KKB46540.1

Genes: KKB46890.1, KKB51774.1, KKB49819.1, KKB52297.1, KKB49826.1, KKB52330.1, KKB52944.1, KKB49827.1, KKB51214.1, KKB52418.1, KKB50184.1, KKB46832.1, KKB54426.1, KKB49795.1, KKB49796.1, KKB49830.1, KKB52571.1, KKB52533.1, KKB49818.1, KKB49816.1, KKB53012.1, KKB46703.1, KKB46641.1, KKB46567.1, KKB46634.1, KKB50130.1, KKB49901.1, KKB52121.1, KKB49086.1, KKB51850.1, KKB50674.1, KKB49945.1, KKB51231.1, KKB46833.1, KKB48187.1, KKB50726.1, KKB46540.1, KKB48199.1